Reactions with no subsystem in an organism or community that the file does not name (part 1 of 5)
Subsystem of BR_LR (itsamit/BovineGut), a genome-scale metabolic model of an organism or community that the file does not name. It holds 726 reactions and 376 genes.

1. EX_cpd08636_b
   4-5-dihydroxy-2-3-pentanedione ->  (cytosol) Closed in the default model.

2. EX_cpd15302_b
   glycogen(n-1) ->  (cytosol) Closed in the default model.

3. EX_cpd11416_b
   Biomass ->  (cytosol)

4. EX_cpd11576_b
   L-methionine R-oxide ->  (extracellular space) Closed in the default model.

5. EX_cpd04097_b
   Pb <->  (extracellular space)

6. EX_cpd01030_b
   Salicin ->  (extracellular space) Closed in the default model.

7. EX_cpd00129_b
   L-Proline ->  (extracellular space) Closed in the default model.

8. EX_cpd00971_b
   Na+ <->  (extracellular space)

9. EX_cpd01012_b
   Cd2+ <->  (extracellular space)

10. EX_cpd00276_b
   GLUM ->  (extracellular space) Closed in the default model.

11. EX_cpd00082_b
   D-Fructose ->  (extracellular space) Closed in the default model.

12. EX_cpd00001_b
   H2O ->  (extracellular space) Closed in the default model.

13. EX_cpd00058_b
   Cu2+ <->  (extracellular space)

14. EX_cpd00067_b
   H+ ->  (extracellular space) Closed in the default model.

15. EX_cpd00314_b
   D-Mannitol ->  (extracellular space) Closed in the default model.

16. EX_cpd00013_b
   NH3 ->  (extracellular space) Closed in the default model.

17. EX_cpd00051_b
   L-Arginine ->  (extracellular space) Closed in the default model.

18. EX_cpd00064_b
   Ornithine ->  (extracellular space) Closed in the default model.

19. EX_cpd00179_b
   Maltose ->  (extracellular space) Closed in the default model.

20. EX_cpd00100_b
   Glycerol ->  (extracellular space) Closed in the default model.

21. EX_cpd00060_b
   L-Methionine ->  (extracellular space) Closed in the default model.

22. EX_cpd00034_b
   Zn2+ <->  (extracellular space)

23. EX_cpd00076_b
   Sucrose ->  (extracellular space) Closed in the default model.

24. EX_cpd01171_b
   Dulcose ->  (extracellular space) Closed in the default model.

25. EX_cpd00210_b
   Taurine ->  (extracellular space) Closed in the default model.

26. EX_cpd00023_b
   L-Glutamate ->  (extracellular space) Closed in the default model.

27. EX_cpd00281_b
   GABA ->  (extracellular space) Closed in the default model.

28. EX_cpd00637_b
   D-Methionine ->  (extracellular space) Closed in the default model.

29. EX_cpd00122_b
   N-Acetyl-D-glucosamine ->  (extracellular space) Closed in the default model.

30. EX_cpd03696_b
   Ursin ->  (extracellular space) Closed in the default model.

31. EX_cpd00309_b
   XAN ->  (extracellular space) Closed in the default model.

32. EX_cpd01092_b
   Allantoin ->  (extracellular space) Closed in the default model.

33. EX_cpd00220_b
   Riboflavin <->  (extracellular space)

34. EX_cpd01262_b
   Amylotriose ->  (extracellular space) Closed in the default model.

35. EX_cpd00588_b
   Sorbitol ->  (extracellular space) Closed in the default model.

36. EX_cpd00307_b
   Cytosine ->  (extracellular space) Closed in the default model.

37. EX_cpd00254_b
   Mg <->  (extracellular space)

38. EX_cpd00138_b
   D-Mannose ->  (extracellular space) Closed in the default model.

39. EX_cpd00305_b
   Thiamin <->  (extracellular space)

40. EX_cpd00065_b
   L-Tryptophan ->  (extracellular space) Closed in the default model.

41. EX_cpd10516_b
   fe3 <->  (extracellular space)

42. EX_cpd00030_b
   Mn2+ <->  (extracellular space)

43. EX_cpd00149_b
   Co2+ <->  (extracellular space)

44. EX_cpd01914_b
   L-Methionine S-oxide ->  (extracellular space) Closed in the default model.

45. EX_cpd00099_b
   Cl- <->  (extracellular space)

46. EX_cpd00531_b
   Hg2+ <->  (extracellular space)

47. EX_cpd00027_b
   D-Glucose ->  (extracellular space) Closed in the default model.

48. EX_cpd00794_b
   TRHL ->  (extracellular space) Closed in the default model.

49. EX_cpd01329_b
   Maltohexaose ->  (extracellular space) Closed in the default model.

50. EX_cpd00069_b
   L-Tyrosine ->  (extracellular space) Closed in the default model.

51. EX_cpd00104_b
   BIOT ->  (extracellular space) Closed in the default model.

52. EX_cpd00007_b
   O2 ->  (extracellular space) Closed in the default model.

53. EX_cpd00092_b
   Uracil ->  (extracellular space) Closed in the default model.

54. EX_cpd00053_b
   L-Glutamine ->  (extracellular space) Closed in the default model.

55. EX_cpd00066_b
   L-Phenylalanine ->  (extracellular space) Closed in the default model.

56. EX_cpd00011_b
   CO2 ->  (extracellular space) Closed in the default model.

57. EX_cpd11606_b
   Menaquinone 7 ->  (extracellular space) Closed in the default model.

58. EX_cpd03847_b
   Myristic acid ->  (extracellular space) Closed in the default model.

59. EX_cpd00516_b
   meso-2,6-Diaminopimelate ->  (extracellular space) Closed in the default model.

60. EX_cpd00393_b
   Folate <->  (extracellular space)

61. EX_cpd00048_b
   Sulfate <->  (extracellular space)

62. EX_cpd00028_b
   Heme ->  (extracellular space) Closed in the default model.

63. EX_cpd01188_b
   Lanosterol <->  (extracellular space)

64. EX_cpd00063_b
   Ca2+ <->  (extracellular space)

65. EX_cpd00264_b
   Spermidine ->  (extracellular space) Closed in the default model.

66. EX_cpd00010_b
   CoA ->  (extracellular space) Closed in the default model.

67. EX_cpd00111_b
   Oxidized glutathione ->  (extracellular space) Closed in the default model.

68. EX_cpd00119_b
   L-Histidine ->  (extracellular space) Closed in the default model.

69. EX_cpd01080_b
   ocdca ->  (extracellular space) Closed in the default model.

70. EX_cpd00038_b
   GTP ->  (extracellular space) Closed in the default model.

71. EX_cpd00205_b
   K+ <->  (extracellular space)

72. N-Acyl-L-aspartate amidohydrolase (rxn00390_c0br), EC 3.5.1.15
   H2O + N-Acyl-L-aspartate <-> L-Aspartate + Carboxylic acid  (c0br)
   Genes: fig|6666666.1104739.peg.375

73. aminopeptidase (rxn12637_c0br), EC 3.4.13.18
   gly-asp-L + H2O <-> Glycine + L-Aspartate  (c0br)
   Genes: fig|6666666.1104739.peg.683 or fig|6666666.1104739.peg.1383

74. Gly-Phe aminopeptidase (rxn12846_c0br), EC 3.4.11.2
   Gly-Phe + H2O <-> L-Phenylalanine + Glycine  (c0br)
   Genes: fig|6666666.1104739.peg.683 or fig|6666666.1104739.peg.1383

75. aminopeptidase (rxn12641_c0br), EC 3.4.13.18
   L-alanylglycine + H2O <-> L-Alanine + Glycine  (c0br)
   Genes: fig|6666666.1104739.peg.683 or fig|6666666.1104739.peg.1383

76. Gly-Try aminopeptidase (rxn12847_c0br), EC 3.4.11.2
   Gly-Tyr + H2O <-> Glycine + L-Tyrosine  (c0br)
   Genes: fig|6666666.1104739.peg.683 or fig|6666666.1104739.peg.1383

77. aminopeptidase (rxn12646_c0br), EC 3.4.13.18
   Gly-Gln + H2O <-> Glycine + L-Glutamine  (c0br)
   Genes: fig|6666666.1104739.peg.683 or fig|6666666.1104739.peg.1383

78. Gly-Cys aminopeptidase (rxn12844_c0br), EC 3.4.11.2
   Gly-Cys + H2O <-> Glycine + L-Cysteine  (c0br)
   Genes: fig|6666666.1104739.peg.683 or fig|6666666.1104739.peg.1383

79. methionyl aminopeptidase (rxn12634_c0br)
   gly-glu-L + H2O <-> L-Glutamate + Glycine  (c0br)
   Genes: fig|6666666.1104739.peg.683 or fig|6666666.1104739.peg.1383

80. 10-Formyltetrahydrofolate:L-glutamate ligase (ADP-forming) (rxn01210_c0br), EC 6.3.2.12, 6.3.2.17
   10-Formyltetrahydrofolate + ATP + L-Glutamate -> 10-Formyl-THF-L-glutamate + ADP + Phosphate + H+  (c0br)
   Genes: (fig|6666666.1104739.peg.562) and (fig|6666666.1104739.peg.562)

81. methionyl aminopeptidase (rxn12640_c0br)
   ala-L-glu-L + H2O <-> L-Glutamate + L-Alanine  (c0br)
   Genes: fig|6666666.1104739.peg.683 or fig|6666666.1104739.peg.1383

82. 4-Hydroxy-L-glutamate:2-oxoglutarate aminotransferase (rxn02339_c0br), EC 2.6.1.23
   4-Hydroxy-L-glutamate + 2-Oxoglutarate <-> 4-Hydroxy-2-oxoglutarate + L-Glutamate  (c0br)
   Genes: fig|6666666.1104739.peg.1310 or fig|6666666.1104739.peg.1002 or fig|6666666.1104739.peg.744 or fig|6666666.1104739.peg.1702 or fig|6666666.1104739.peg.739 or fig|6666666.1104739.peg.1601

83. ATP:L-glutamate 1-phosphotransferase (rxn00181_c0br), EC 2.7.2.13
   ATP + L-Glutamate + H+ <-> L-Glutamyl 1-phosphate + ADP  (c0br)
   Genes: fig|6666666.1104739.peg.390

84. GramNegativeBiomass auto biomass (bio1br)
   0.120677 L-Tyrosine + 0.00309647 Zn2+ + DNA replication + 0.0160207 dGTP + 0.154519 L-Phenylalanine + 0.0841036 CTP + 0.010648 Anteisoheptadecanoylcardiolipin (B. subtilis) + 0.135407 GTP + 0.00309647 Mn2+ + 0.200831 L-Asparagine + 0.00309647 Mg + 0.0472019 L-Tryptophan + RNA transcription + 0.00309647 Cu2+ + 0.0908319 UTP + 0.00309647 TPP + 0.375389 L-Leucine + 0.00309647 Cl- + 0.0160207 dCTP + 0.00309647 NAD + 0.00309647 Pyridoxal phosphate + 0.00309647 FAD + 0.00309647 Fe2+ + Protein biosynthesis + 0.00309647 5-Methyltetrahydrofolate + 0.352233 L-Valine + 0.427934 L-Alanine + 0.00309647 Ca2+ + 0.241799 L-Isoleucine + 0.00309647 S-Adenosyl-L-methionine + 0.00309647 Siroheme + 0.00309647 fe3 + 0.010648 Diisoheptadecanoylphosphatidylglycerol + 0.0160207 TTP + 0.010648 Diisoheptadecanoylphosphatidylethanolamine + 0.00309647 Co2+ + 0.00309647 CoA + 0.00309647 Riboflavin + 0.00309647 NADP + 0.010648 Isoheptadecanoylcardiolipin (B. subtilis) + 0.00309647 ACP + 0.0792636 L-Histidine + 0.211073 L-Threonine + 0.00309647 GSH + 0.00309647 10-Formyltetrahydrofolate + 0.00309647 K+ + 0.010648 Phosphatidylglycerol dioctadecanoyl + 0.50987 Glycine + 0.0160207 dATP + 0.200831 L-Aspartate + 0.127801 L-Methionine + 0.010648 Stearoylcardiolipin (B. subtilis) + 0.00309647 Heme + 0.010648 Dianteisoheptadecanoylphosphatidylglycerol + 0.010648 Dianteisoheptadecanoylphosphatidylethanolamine + 0.00309647 Putrescine + 0.00309647 Sulfate + 0.0761465 L-Cysteine + 0.0250106 core oligosaccharide lipid A + 0.179456 L-Serine + 0.184355 L-Proline + 40.1102 ATP + 0.00309647 Calomide + 0.0250106 Bactoprenyl diphosphate + 35.5403 H2O + 0.246697 L-Arginine + 0.219088 L-Glutamate + 0.285438 L-Lysine + 0.219088 L-Glutamine + 0.00309647 Tetrahydrofolate -> Biomass + 0.00309647 Cobinamide + 0.00309647 Dimethylbenzimidazole + 40 ADP + 0.484601 PPi + 0.00309647 apo-ACP + 40 H+  (c0br)

85. methionyl aminopeptidase (rxn12644_c0br)
   ala-L-Thr-L + H2O <-> L-Threonine + L-Alanine  (c0br)
   Genes: fig|6666666.1104739.peg.683 or fig|6666666.1104739.peg.1383

86. aminopeptidase (rxn12639_c0br), EC 3.4.13.18
   Ala-Gln + H2O <-> L-Alanine + L-Glutamine  (c0br)
   Genes: fig|6666666.1104739.peg.683 or fig|6666666.1104739.peg.1383

87. aminopeptidase (rxn12633_c0br), EC 3.4.13.18
   ala-L-asp-L + H2O <-> L-Alanine + L-Aspartate  (c0br)
   Genes: fig|6666666.1104739.peg.683 or fig|6666666.1104739.peg.1383

88. aminopeptidase (rxn12642_c0br), EC 3.4.13.18
   Ala-His + H2O <-> L-Alanine + L-Histidine  (c0br)
   Genes: fig|6666666.1104739.peg.683 or fig|6666666.1104739.peg.1383

89. methionyl aminopeptidase (rxn12636_c0br)
   met-L-ala-L + H2O + H+ <-> L-Alanine + L-Methionine  (c0br)
   Genes: fig|6666666.1104739.peg.683 or fig|6666666.1104739.peg.1383

90. aminopeptidase (rxn12635_c0br), EC 3.4.13.18
   Gly-Met + H2O <-> Glycine + L-Methionine  (c0br)
   Genes: fig|6666666.1104739.peg.683 or fig|6666666.1104739.peg.1383

91. Gly-Leu aminopeptidase (rxn12845_c0br), EC 3.4.11.2
   Gly-Leu + H2O <-> Glycine + L-Leucine  (c0br)
   Genes: fig|6666666.1104739.peg.683 or fig|6666666.1104739.peg.1383

92. methionyl aminopeptidase (rxn12645_c0br)
   gly-asn-L + H2O <-> L-Asparagine + Glycine  (c0br)
   Genes: fig|6666666.1104739.peg.683 or fig|6666666.1104739.peg.1383

93. L-Histidinol:NAD+ oxidoreductase (rxn00859_c0br), EC 1.1.1.23
   H2O + 2 NAD + L-Histidinol <-> 2 NADH + 3 H+ + L-Histidine  (c0br)
   Genes: fig|6666666.1104739.peg.612

94. thiazole phosphate synthesis (rxn09310_c0br)
   ATP + L-Tyrosine + L-Cysteine + 1-deoxy-D-xylulose5-phosphate -> 4-Methyl-5--2-phosphoethyl-thiazole + 4-Hydroxy-benzylalcohol + H2O + CO2 + PPi + AMP + L-Alanine + 2 H+  (c0br)
   Genes: unknown genes and (fig|6666666.1104739.peg.539) and (fig|6666666.1104739.peg.1104)

95. rxn07056 (rxn07056_c0br), EC 3.5.1.1, 3.5.1.12, 3.5.1.19
   Amide + H2O <-> NH3 + Carboxylic acid  (c0br)
   Genes: fig|6666666.1104739.peg.368

96. FACOAL160(ISO) (rxn05250_c0br), EC 6.2.1.3
   CoA + fa6 + ATP -> AMP + fa6coa + PPi  (c0br)
   Genes: fig|6666666.1104739.peg.255 or fig|6666666.1104739.peg.196 or fig|6666666.1104739.peg.1430 or fig|6666666.1104739.peg.88 or fig|6666666.1104739.peg.260

97. citrate hydroxymutase (rxn00973_c0br), EC 4.2.1.3
   Citrate <-> Isocitrate  (c0br)
   Genes: unknown gene and (fig|6666666.1104739.peg.520) and unknown gene and (fig|6666666.1104739.peg.520) and unknown gene

98. DNA replication (rxn13783_c0br)
   -> DNA replication  (c0br)
   Genes: unknown genes and (fig|6666666.1104739.peg.1042) and unknown genes and (fig|6666666.1104739.peg.1027) and unknown gene and (fig|6666666.1104739.peg.1025) and (fig|6666666.1104739.peg.1654 or fig|6666666.1104739.peg.1465 or fig|6666666.1104739.peg.681) and (fig|6666666.1104739.peg.1136) and (fig|6666666.1104739.peg.163) and unknown genes and (fig|6666666.1104739.peg.1139) and unknown gene and (fig|6666666.1104739.peg.805) and (fig|6666666.1104739.peg.363) and unknown gene and (fig|6666666.1104739.peg.1140) and (fig|6666666.1104739.peg.1135) and unknown gene and (fig|6666666.1104739.peg.444 or fig|6666666.1104739.peg.614)

99. ATP:guanidinoethyyl-methyl-phosphate phosphotransferase (rxn03046_c0br), EC 2.7.3.7
   Guanidinoethyl methyl phosphate + ATP <-> N'-Phosphoguanidinoethyl methyl phosphate + ADP + H+  (c0br)
   Genes: fig|6666666.1104739.peg.1054

100. Lysophospholipase L1 (2-acylglycerophosphoethanolamine, n-C16:1) (periplasm) (rxn08807_c0br), EC 3.1.1.5
   1-Acyl-sn-glycero-3-phosphoethanolamine hexadec-9-enoyl + H2O <-> Glycerophosphoethanolamine + hexadecenoate + H+  (c0br)
   Genes: fig|6666666.1104739.peg.1177

101. Lysophospholipase L2 (2-acylglycerophosphoethanolamine, n-C12:0) (rxn08838_c0br), EC 3.1.1.5
   2-Acyl-sn-glycero-3-phosphoethanolamine dodecanoyl + H2O <-> H+ + Glycerophosphoethanolamine + ddca  (c0br)
   Genes: fig|6666666.1104739.peg.1177

102. Lysophospholipase L1 (2-acylglycerophosphoethanolamine, n-C18:1) (periplasm) (rxn08809_c0br), EC 3.1.1.5
   L-2-Lysophosphatidylethanolamine + H2O <-> H+ + Glycerophosphoethanolamine + octadecenoate  (c0br)
   Genes: fig|6666666.1104739.peg.1177

103. Lysophospholipase L2 (2-acylglycerophosphoethanolamine, n-C16:0) (rxn08841_c0br), EC 3.1.1.5
   2-Acyl-sn-glycero-3-phosphoethanolamine (n-C16:0) + H2O <-> Palmitate + H+ + Glycerophosphoethanolamine  (c0br)
   Genes: fig|6666666.1104739.peg.1177

104. Lysophospholipase L1 (2-acylglycerophosphotidate, n-C16:0) (periplasm) (rxn08799_c0br), EC 3.1.1.5
   1-hexadecanoyl-sn-glycerol 3-phosphate + H2O <-> 2 H+ + Glycerol-3-phosphate + Palmitate  (c0br)
   Genes: fig|6666666.1104739.peg.1177

105. isopentadecanoyl-CDPdiacylglycerol:sn-glycerol-3-phosphate 3-phosphatidyltransferase (rxn10262_c0br), EC 2.7.8.5
   Glycerol-3-phosphate + CDP-1,2-diisopentadecanoylglycerol <-> Diisopentadecanoylphosphatidylglycerophosphate + CMP  (c0br)
   Genes: fig|6666666.1104739.peg.502

106. Lysophospholipase L2 (2-acylglycerophosphotidate, n-C12:0) (rxn08817_c0br), EC 3.1.1.5
   2-dodecanoyl-sn-glycerol 3-phosphate + H2O <-> ddca + 2 H+ + Glycerol-3-phosphate  (c0br)
   Genes: fig|6666666.1104739.peg.1177

107. Lysophospholipase L1 (2-acylglycerophosphotidate, n-C12:0) (periplasm) (rxn08796_c0br), EC 3.1.1.5
   1-dodecanoyl-sn-glycerol 3-phosphate + H2O <-> H+ + Glycerol-3-phosphate + ddca  (c0br)
   Genes: fig|6666666.1104739.peg.1177

108. Lysophospholipase L2 (2-acylglycerophosphotidate, n-C18:1) (rxn08823_c0br), EC 3.1.1.5
   2-octadec-11-enoyl-sn-glycerol 3-phosphate + H2O <-> octadecenoate + 2 H+ + Glycerol-3-phosphate  (c0br)
   Genes: fig|6666666.1104739.peg.1177

109. Glycerophosphodiester phosphodiesterase (Glycerophosphoglycerol) (rxn08669_c0br), EC 3.1.4.46
   Glycerophosphoglycerol + H2O <-> Glycerol + H+ + Glycerol-3-phosphate  (c0br)
   Genes: fig|6666666.1104739.peg.1058

110. Lysophospholipase L1 (2-acylglycerophosphotidate, n-C18:1) (periplasm) (rxn08802_c0br), EC 3.1.1.5
   1-octadec-11-enoyl-sn-glycerol 3-phosphate + H2O <-> 2 H+ + Glycerol-3-phosphate + octadecenoate  (c0br)
   Genes: fig|6666666.1104739.peg.1177

111. anteisopentadecanoyl-CDPdiacylglycerol:sn-glycerol-3-phosphate 3-phosphatidyltransferase (rxn10263_c0br), EC 2.7.8.5
   CDP-1,2-dianteisopentadecanoylglycerol + Glycerol-3-phosphate <-> Dianteisopentadecanoylphosphatidylglycerophosphate + CMP  (c0br)
   Genes: fig|6666666.1104739.peg.502

112. Phosphatidylglycerol synthase (n-C16:0) (rxn09111_c0br), EC 2.7.8.5
   CDP-1,2-dihexadecanoylglycerol + Glycerol-3-phosphate <-> Phosphatidylglycerophosphate dihexadecanoyl + CMP  (c0br)
   Genes: fig|6666666.1104739.peg.502

113. Phosphatidylglycerol synthase (n-C18:1) (rxn09114_c0br), EC 2.7.8.5
   CDP-1,2-dioctadec-11-enoylglycerol + Glycerol-3-phosphate <-> Phosphatidylglycerophosphate dioctadec-11-enoyl + CMP  (c0br)
   Genes: fig|6666666.1104739.peg.502

114. Lysophospholipase L2 (2-acylglycerophosphotidate, n-C18:0) (rxn08822_c0br), EC 3.1.1.5
   2-octadecanoyl-sn-glycerol 3-phosphate + H2O <-> ocdca + 2 H+ + Glycerol-3-phosphate  (c0br)
   Genes: fig|6666666.1104739.peg.1177

115. Lysophospholipase L1 (2-acylglycerophosphotidate, n-C18:0) (periplasm) (rxn08801_c0br), EC 3.1.1.5
   1-octadecanoyl-sn-glycerol 3-phosphate + H2O <-> H+ + Glycerol-3-phosphate + ocdca  (c0br)
   Genes: fig|6666666.1104739.peg.1177

116. isohexadecanoyl-CDPdiacylglycerol:sn-glycerol-3-phosphate 3-phosphatidyltransferase (rxn10264_c0br), EC 2.7.8.5
   Glycerol-3-phosphate + CDP-1,2-diisohexadecanoylglycerol <-> Diisohexadecanoylphosphatidylglycerophosphate + CMP  (c0br)
   Genes: fig|6666666.1104739.peg.502

117. Lysophospholipase L2 (2-acylglycerophosphotidate, n-C16:1) (rxn08821_c0br), EC 3.1.1.5
   2-hexadec-9-enoyl-sn-glycerol 3-phosphate + H2O <-> 2 H+ + Glycerol-3-phosphate + hexadecenoate  (c0br)
   Genes: fig|6666666.1104739.peg.1177

118. Phosphatidylglycerol synthase (n-C18:0) (rxn09113_c0br), EC 2.7.8.5
   Glycerol-3-phosphate + CDP-1,2-dioctadecanoylglycerol <-> Phosphatidylglycerophosphate dioctadecanoyl + CMP  (c0br)
   Genes: fig|6666666.1104739.peg.502

119. Lysophospholipase L2 (2-acylglycerophosphotidate, n-C16:0) (rxn08820_c0br), EC 3.1.1.5
   2-hexadecanoyl-sn-glycerol 3-phosphate + H2O <-> 2 H+ + Glycerol-3-phosphate + Palmitate  (c0br)
   Genes: fig|6666666.1104739.peg.1177

120. Phosphatidylglycerol synthase (n-C14:1) (rxn09110_c0br), EC 2.7.8.5
   Glycerol-3-phosphate + CDP-1,2-ditetradec-7-enoylglycerol <-> Phosphatidylglycerophosphate ditetradec-7-enoyl + CMP  (c0br)
   Genes: fig|6666666.1104739.peg.502

121. Lysophospholipase L2 (2-acylglycerophosphotidate, n-C14:0) (rxn08818_c0br), EC 3.1.1.5
   2-tetradecanoyl-sn-glycerol 3-phosphate + H2O <-> 2 H+ + Glycerol-3-phosphate + Myristic acid  (c0br)
   Genes: fig|6666666.1104739.peg.1177

122. anteisoheptadecanoyl-CDPdiacylglycerol:sn-glycerol-3-phosphate 3-phosphatidyltransferase (rxn10260_c0br), EC 2.7.8.5
   Glycerol-3-phosphate + CDP-1,2-dianteisoheptadecanoylglycerol <-> Dianteisoheptadecanoylphosphatidylglycerophosphate + CMP  (c0br)
   Genes: fig|6666666.1104739.peg.502

123. anteisoheptadecanoyl-Phosphatidylglycerophosphate phosphohydrolase (rxn10266_c0br), EC 3.1.3.27
   Dianteisoheptadecanoylphosphatidylglycerophosphate + H2O -> Dianteisoheptadecanoylphosphatidylglycerol + H+ + Phosphate  (c0br)
   Genes: unknown gene

124. anteisoheptadecanoyl-cardiolipin synthase (rxn10338_c0br)
   2 Dianteisoheptadecanoylphosphatidylglycerol -> Anteisoheptadecanoylcardiolipin (B. subtilis) + Glycerol  (c0br)
   Genes: unknown gene

125. Phosphatidylglycerol synthase (n-C14:0) (rxn09109_c0br), EC 2.7.8.5
   CDP-1,2-ditetradecanoylglycerol + Glycerol-3-phosphate <-> Phosphatidylglycerophosphate ditetradecanoyl + CMP  (c0br)
   Genes: fig|6666666.1104739.peg.502

126. isoheptadecanoyl-CDPdiacylglycerol:sn-glycerol-3-phosphate 3-phosphatidyltransferase (rxn10259_c0br), EC 2.7.8.5
   CDP-1,2-diisoheptadecanoylglycerol + Glycerol-3-phosphate <-> Diisoheptadecanoylphosphatidylglycerophosphate + CMP  (c0br)
   Genes: fig|6666666.1104739.peg.502

127. isoheptadecanoyl-Phosphatidylglycerophosphate phosphohydrolase (rxn10265_c0br), EC 3.1.3.27
   H2O + Diisoheptadecanoylphosphatidylglycerophosphate -> Diisoheptadecanoylphosphatidylglycerol + Phosphate + H+  (c0br)
   Genes: unknown gene

128. isoheptadecanoyl-cardiolipin synthase (rxn10337_c0br)
   2 Diisoheptadecanoylphosphatidylglycerol -> Isoheptadecanoylcardiolipin (B. subtilis) + Glycerol  (c0br)
   Genes: unknown gene

129. Lysophospholipase L1 (2-acylglycerophosphotidate, n-C16:1) (periplasm) (rxn08800_c0br), EC 3.1.1.5
   1-hexadec-9-enoyl-sn-glycerol 3-phosphate + H2O <-> 2 H+ + Glycerol-3-phosphate + hexadecenoate  (c0br)
   Genes: fig|6666666.1104739.peg.1177

130. isotetradecanoyl-CDPdiacylglycerol:sn-glycerol-3-phosphate 3-phosphatidyltransferase (rxn10261_c0br), EC 2.7.8.5
   Glycerol-3-phosphate + CDP-1,2-diisotetradecanoylglycerol <-> Diisotetradecanoylphosphatidylglycerophosphate + CMP  (c0br)
   Genes: fig|6666666.1104739.peg.502

131. Lysophospholipase L1 (2-acylglycerophosphotidate, n-C14:0) (periplasm) (rxn08797_c0br), EC 3.1.1.5
   1-tetradecanoyl-sn-glycerol 3-phosphate + H2O <-> H+ + Glycerol-3-phosphate + Myristic acid  (c0br)
   Genes: fig|6666666.1104739.peg.1177

132. Phosphatidylglycerol synthase (n-C12:0) (rxn09108_c0br), EC 2.7.8.5
   Glycerol-3-phosphate + CDP-1,2-didodecanoylglycerol <-> Phosphatidylglycerophosphate didodecanoyl + CMP  (c0br)
   Genes: fig|6666666.1104739.peg.502

133. Phosphatidylglycerol synthase (n-C16:1) (rxn09112_c0br), EC 2.7.8.5
   Glycerol-3-phosphate + CDP-1,2-dihexadec-9-enoylglycerol <-> Phosphatidylglycerophosphate dihexadec-9-enoyl + CMP  (c0br)
   Genes: fig|6666666.1104739.peg.502

134. anteisoheptadecanoyl-glycerol-3-phosphate O-acyltransferase (rxn10206_c0br), EC 2.3.1.15
   Glycerol-3-phosphate + fa12coa -> 1-anteisoheptadecanoyl-sn-glycerol 3-phosphate + CoA  (c0br)
   Genes: unknown gene

135. anteisoheptadecanoyl-1-acylglycerol-3-phosphate O-acyltransferase (rxn10215_c0br), EC 2.3.1.51
   fa12coa + 1-anteisoheptadecanoyl-sn-glycerol 3-phosphate -> H+ + CoA + 1,2-dianteisoheptadecanoyl-sn-glycerol 3-phosphate  (c0br)
   Genes: unknown gene

136. anteisoheptadecanoyl-phosphatidate cytidylyltransferase (rxn10221_c0br), EC 2.7.7.41
   1,2-dianteisoheptadecanoyl-sn-glycerol 3-phosphate + CTP <-> CDP-1,2-dianteisoheptadecanoylglycerol + PPi + H+  (c0br)
   Genes: fig|6666666.1104739.peg.266

137. anteisoheptadecanoyl-CDPdiacylglycerol-serine O-phosphatidyltransferase (rxn10227_c0br), EC 2.7.8.8
   L-Serine + CDP-1,2-dianteisoheptadecanoylglycerol -> 2 H+ + Dianteisoheptadecanoylphosphatidylserine + CMP  (c0br)
   Genes: unknown gene

138. anteisoheptadecanoyl-phosphatidylserine decarboxylase (rxn10233_c0br), EC 4.1.1.65
   Dianteisoheptadecanoylphosphatidylserine + 2 H+ -> Dianteisoheptadecanoylphosphatidylethanolamine + CO2  (c0br)
   Genes: unknown gene

139. isoheptadecanoyl-glycerol-3-phosphate O-acyltransferase (rxn10205_c0br), EC 2.3.1.15
   Glycerol-3-phosphate + fa11coa -> 1-isoheptadecanoyl-sn-glycerol 3-phosphate + CoA  (c0br)
   Genes: unknown gene

140. isoheptadecanoyl-1-acylglycerol-3-phosphate O-acyltransferase (rxn10214_c0br), EC 2.3.1.51
   fa11coa + 1-isoheptadecanoyl-sn-glycerol 3-phosphate -> H+ + CoA + 1,2-diisoheptadecanoyl-sn-glycerol 3-phosphate  (c0br)
   Genes: unknown gene

141. isoheptadecanoyl-phosphatidate cytidylyltransferase (rxn10220_c0br), EC 2.7.7.41
   1,2-diisoheptadecanoyl-sn-glycerol 3-phosphate + CTP <-> PPi + H+ + CDP-1,2-diisoheptadecanoylglycerol  (c0br)
   Genes: fig|6666666.1104739.peg.266

142. isoheptadecanoyl-CDPdiacylglycerol-serine O-phosphatidyltransferase (rxn10226_c0br), EC 2.7.8.8
   L-Serine + CDP-1,2-diisoheptadecanoylglycerol -> Diisoheptadecanoylphosphatidylserine + CMP + 2 H+  (c0br)
   Genes: unknown gene

143. isoheptadecanoyl-phosphatidylserine decarboxylase (rxn10232_c0br), EC 4.1.1.65
   Diisoheptadecanoylphosphatidylserine + 2 H+ -> Diisoheptadecanoylphosphatidylethanolamine + CO2  (c0br)
   Genes: unknown gene

144. Lysophospholipase L2 (2-acylglycerophosphoethanolamine, n-C14:0) (rxn08839_c0br), EC 3.1.1.5
   2-Acyl-sn-glycero-3-phosphoethanolamine tetradecanoyl + H2O <-> Myristic acid + H+ + Glycerophosphoethanolamine  (c0br)
   Genes: fig|6666666.1104739.peg.1177

145. Lysophospholipase L2 (2-acylglycerophosphoethanolamine, n-C18:1) (rxn08844_c0br), EC 3.1.1.5
   2-Acyl-sn-glycero-3-phosphoethanolamine octadec-11-enoyl + H2O <-> H+ + Glycerophosphoethanolamine + octadecenoate  (c0br)
   Genes: fig|6666666.1104739.peg.1177

146. Lysophospholipase L2 (2-acylglycerophosphoethanolamine, n-C18:0) (rxn08843_c0br), EC 3.1.1.5
   2-Acyl-sn-glycero-3-phosphoethanolamine (n-C18:0) + H2O <-> H+ + Glycerophosphoethanolamine + ocdca  (c0br)
   Genes: fig|6666666.1104739.peg.1177

147. Lysophospholipase L1 (2-acylglycerophosphoethanolamine, n-C14:0) (periplasm) (rxn08804_c0br), EC 3.1.1.5
   1-Acyl-sn-glycero-3-phosphoethanolamine tetradecanoyl + H2O <-> H+ + Glycerophosphoethanolamine + Myristic acid  (c0br)
   Genes: fig|6666666.1104739.peg.1177

148. Lysophospholipase L1 (2-acylglycerophosphoethanolamine, n-C12:0) (periplasm) (rxn08803_c0br), EC 3.1.1.5
   1-Acyl-sn-glycero-3-phosphoethanolamine dodecanoyl + H2O <-> H+ + Glycerophosphoethanolamine + ddca  (c0br)
   Genes: fig|6666666.1104739.peg.1177

149. Lysophospholipase L1 (2-acylglycerophosphoethanolamine, n-C16:0) (periplasm) (rxn08806_c0br), EC 3.1.1.5
   1-Acyl-sn-glycero-3-phosphoethanolamine hexadecanoyl + H2O <-> H+ + Palmitate + Glycerophosphoethanolamine  (c0br)
   Genes: fig|6666666.1104739.peg.1177

150. Lysophospholipase L1 (2-acylglycerophosphoglycerol, n-C16:0) (periplasm) (rxn08813_c0br), EC 3.1.1.5
   1-Acyl-sn-glycero-3-phosphoglycerol hexadecanoyl + H2O <-> H+ + Palmitate + Glycerophosphoglycerol  (c0br)
   Genes: fig|6666666.1104739.peg.1177

151. Lysophospholipase L2 (2-acylglycerophosphoglycerol, n-C16:0) (rxn08848_c0br), EC 3.1.1.5
   2-Acyl-sn-glycero-3-phosphoglycerol hexadecanoyl + H2O <-> H+ + Palmitate + Glycerophosphoglycerol  (c0br)
   Genes: fig|6666666.1104739.peg.1177

152. Lysophospholipase L1 (2-acylglycerophosphoglycerol, n-C16:1) (periplasm) (rxn08814_c0br), EC 3.1.1.5
   1-Acyl-sn-glycero-3-phosphoglycerol hexadec-9-enoyl + H2O <-> H+ + Glycerophosphoglycerol + hexadecenoate  (c0br)
   Genes: fig|6666666.1104739.peg.1177

153. Lysophospholipase L2 (2-acylglycerophosphoglycerol, n-C12:0) (rxn08845_c0br), EC 3.1.1.5
   2-Acyl-sn-glycero-3-phosphoglycerol dodecanoyl + H2O <-> H+ + ddca + Glycerophosphoglycerol  (c0br)
   Genes: fig|6666666.1104739.peg.1177

154. Lysophospholipase L1 (2-acylglycerophosphoglycerol, n-C12:0) (periplasm) (rxn08810_c0br), EC 3.1.1.5
   1-Acyl-sn-glycero-3-phosphoglycerol dodecanoyl + H2O <-> H+ + ddca + Glycerophosphoglycerol  (c0br)
   Genes: fig|6666666.1104739.peg.1177

155. Lysophospholipase L1 (2-acylglycerophosphoglycerol, n-C18:0) (periplasm) (rxn08815_c0br), EC 3.1.1.5
   1-Acyl-sn-glycero-3-phosphoglycerol octadecanoyl + H2O <-> H+ + ocdca + Glycerophosphoglycerol  (c0br)
   Genes: fig|6666666.1104739.peg.1177

156. Lysophospholipase L2 (2-acylglycerophosphoglycerol, n-C18:0) (rxn08850_c0br), EC 3.1.1.5
   2-Acyl-sn-glycero-3-phosphoglycerol octadecanoyl + H2O <-> H+ + ocdca + Glycerophosphoglycerol  (c0br)
   Genes: fig|6666666.1104739.peg.1177

157. Phospholipase A2 (phosphatidylglycerol, n-C18:0) (periplasm) (rxn09163_c0br), EC 3.1.1.4
   1-Acyl-sn-glycero-3-phosphoglycerol octadecanoyl + ocdca + H+ -> Phosphatidylglycerol dioctadecanoyl + H2O  (c0br)
   Genes: unknown gene

158. stearoyl-cardiolipin synthase (rxn10336_c0br)
   2 Phosphatidylglycerol dioctadecanoyl -> Stearoylcardiolipin (B. subtilis) + Glycerol  (c0br)
   Genes: unknown gene

159. Phospholipase A1 (phosphatidylethanolamine, n-C18:0) (periplasm) (rxn09135_c0br), EC 3.1.1.32
   H+ + ocdca + 2-Acyl-sn-glycero-3-phosphoethanolamine (n-C18:0) -> phosphatidylethanolamine dioctadecanoyl + H2O  (c0br)
   Genes: unknown gene

160. Lysophospholipase L1 (2-acylglycerophosphoglycerol, n-C14:1) (periplasm) (rxn08812_c0br), EC 3.1.1.5
   1-Acyl-sn-glycero-3-phosphoglycerol tetradec-7-enoyl + H2O <-> H+ + Glycerophosphoglycerol + tetradecenoate  (c0br)
   Genes: fig|6666666.1104739.peg.1177

161. Lysophospholipase L2 (2-acylglycerophosphoglycerol, n-C14:0) (rxn08846_c0br), EC 3.1.1.5
   2-Acyl-sn-glycero-3-phosphoglycerol tetradecanoyl + H2O <-> H+ + Glycerophosphoglycerol + Myristic acid  (c0br)
   Genes: fig|6666666.1104739.peg.1177

162. Lysophospholipase L2 (2-acylglycerophosphoglycerol, n-C18:1) (rxn08851_c0br), EC 3.1.1.5
   2-Acyl-sn-glycero-3-phosphoglycerol octadec-11-enoyl + H2O <-> H+ + Glycerophosphoglycerol + octadecenoate  (c0br)
   Genes: fig|6666666.1104739.peg.1177

163. Lysophospholipase L1 (2-acylglycerophosphoglycerol, n-C14:0) (periplasm) (rxn08811_c0br), EC 3.1.1.5
   1-Acyl-sn-glycero-3-phosphoglycerol tetradecanoyl + H2O <-> H+ + Glycerophosphoglycerol + Myristic acid  (c0br)
   Genes: fig|6666666.1104739.peg.1177

164. Lysophospholipase L1 (2-acylglycerophosphoglycerol, n-C18:1) (periplasm) (rxn08816_c0br), EC 3.1.1.5
   1-Acyl-sn-glycero-3-phosphoglycerol octadec-11-enoyl + H2O <-> H+ + Glycerophosphoglycerol + octadecenoate  (c0br)
   Genes: fig|6666666.1104739.peg.1177

165. Lysophospholipase L2 (2-acylglycerophosphoglycerol, n-C16:1) (rxn08849_c0br), EC 3.1.1.5
   2-Acyl-sn-glycero-3-phosphoglycerol hexadec-9-enoyl + H2O <-> H+ + Glycerophosphoglycerol + hexadecenoate  (c0br)
   Genes: fig|6666666.1104739.peg.1177

166. fatty-acid--CoA ligase (hexadecenoate), peroxisomal (rxn09450_c0br)
   ATP + CoA + hexadecenoate -> Hexadecenoyl-CoA + PPi + AMP  (c0br)
   Genes: fig|6666666.1104739.peg.88 or fig|6666666.1104739.peg.260 or fig|6666666.1104739.peg.1430 or fig|6666666.1104739.peg.196 or fig|6666666.1104739.peg.255

167. Lysophospholipase L2 (2-acylglycerophosphoethanolamine, n-C16:1) (rxn08842_c0br), EC 3.1.1.5
   2-Acyl-sn-glycero-3-phosphoethanolamine hexadec-9-enoyl + H2O <-> H+ + Glycerophosphoethanolamine + hexadecenoate  (c0br)
   Genes: fig|6666666.1104739.peg.1177

168. Lysophospholipase L1 (2-acylglycerophosphoethanolamine, n-C14:1) (periplasm) (rxn08805_c0br), EC 3.1.1.5
   1-Acyl-sn-glycero-3-phosphoethanolamine tetradec-7-enoyl + H2O <-> H+ + Glycerophosphoethanolamine + tetradecenoate  (c0br)
   Genes: fig|6666666.1104739.peg.1177

169. fatty-acid--CoA ligase (octadecenoate) (rxn09448_c0br)
   ATP + CoA + octadecenoate -> Octadecenoyl-CoA + PPi + AMP  (c0br)
   Genes: fig|6666666.1104739.peg.255 or fig|6666666.1104739.peg.196 or fig|6666666.1104739.peg.260 or fig|6666666.1104739.peg.88 or fig|6666666.1104739.peg.1430

170. succinate dehyrdogenase (rxn10126_c0br)
   FADH2 + Ubiquinone-8 -> FAD + Ubiquinol-8 + H+  (c0br)
   Genes: (fig|6666666.1104739.peg.4) and (fig|6666666.1104739.peg.5)

171. isohexadecanoyl-phosphatidate cytidylyltransferase (rxn10225_c0br), EC 2.7.7.41
   1,2-diisohexadecanoyl-sn-glycerol 3-phosphate + CTP <-> CDP-1,2-diisohexadecanoylglycerol + PPi + H+  (c0br)
   Genes: fig|6666666.1104739.peg.266

172. Lactose galactohydrolase (rxn00816_c0br), EC 3.2.1.108, 3.2.1.23
   LACT + H2O <-> D-Glucose + Galactose  (c0br)
   Genes: fig|6666666.1104739.peg.1930 or fig|6666666.1104739.peg.1735 or fig|6666666.1104739.peg.1291 or fig|6666666.1104739.peg.1436 or fig|6666666.1104739.peg.1291 or fig|6666666.1104739.peg.1735 or fig|6666666.1104739.peg.1436 or fig|6666666.1104739.peg.1930

173. Maltodextrin glucosidase (maltopentaose) (rxn08934_c0br)
   Maltopentaose + H2O <-> Maltotetraose + D-Glucose  (c0br)
   Genes: fig|6666666.1104739.peg.1279

174. Maltodextrin glucosidase (maltohexaose) (rxn08935_c0br)
   H2O + Maltohexaose <-> D-Glucose + Maltopentaose  (c0br)
   Genes: fig|6666666.1104739.peg.1279

175. Maltodextrin glucosidase (maltotetraose) (rxn08933_c0br)
   H2O + Maltotetraose <-> D-Glucose + Amylotriose  (c0br)
   Genes: fig|6666666.1104739.peg.1279

176. D glucose aldose ketose isomerase (rxn00223_c0br), EC 5.3.1.5
   D-Glucose <-> D-Fructose  (c0br)
   Genes: fig|6666666.1104739.peg.1931

177. ATP:D-fructose 6-phosphotransferase (rxn00547_c0br), EC 2.7.1.1, 2.7.1.4
   D-Fructose + ATP <-> ADP + H+ + D-fructose-6-phosphate  (c0br)
   Genes: fig|6666666.1104739.peg.570